Transport, Outer Membrane Porin in Escherichia coli str. K-12 substr. MG1655 (part 2 of 2)
Subsystem of Model Exported from COBRA Toolbox (ckitti/igem18.edinburghog), a genome-scale metabolic model of Escherichia coli str. K-12 substr. MG1655. It holds 270 reactions and 8 genes.

134. Glycerol-3-phosphate transport via diffusion (extracellular to periplasm)
   Glycerol 3-phosphate [extracellular space] ⇌ Glycerol 3-phosphate [periplasm]
   Genes: folD [b0529] or leuC [b0072] or bioC [b0777] or ppx [b2502]

135. D-glycerate transport via diffusion (extracellular to periplasm)
   (R)-Glycerate [extracellular space] ⇌ (R)-Glycerate [periplasm]
   Genes: folD [b0529] or leuC [b0072] or bioC [b0777] or ppx [b2502]

136. Glycolate transport via diffusion (extracellular to periplasm)
   Glycolate [extracellular space] ⇌ Glycolate [periplasm]
   Genes: folD [b0529] or leuC [b0072] or bioC [b0777] or ppx [b2502]

137. Glycerol transport via diffusion (extracellular to periplasm)
   Glycerol [extracellular space] ⇌ Glycerol [periplasm]
   Genes: folD [b0529] or leuC [b0072] or bioC [b0777] or ppx [b2502]

138. Glycine transport via diffusion (extracellular to periplasm)
   Glycine [extracellular space] ⇌ Glycine [periplasm]
   Genes: folD [b0529] or leuC [b0072] or bioC [b0777] or ppx [b2502]

139. GMP transport via diffusion (extracellular to periplasm)
   GMP [extracellular space] ⇌ GMP [periplasm]
   Genes: bioC [b0777] or ppx [b2502] or folD [b0529] or leuC [b0072]

140. Guanosine transport via diffusion (extracellular to periplasm)
   Guanosine [extracellular space] ⇌ Guanosine [periplasm]
   Genes: folD [b0529] or leuC [b0072] or bioC [b0777] or ppx [b2502]

141. Glutathione (ox) transport via diffusion (extracellular to periplasm)
   Oxidized glutathione [extracellular space] ⇌ Oxidized glutathione [periplasm]
   Genes: folD [b0529] or leuC [b0072] or bioC [b0777] or ppx [b2502]

142. Glutathione transport via diffusion (extracellular to periplasm)
   Reduced glutathione [extracellular space] ⇌ Reduced glutathione [periplasm]
   Genes: folD [b0529] or leuC [b0072] or bioC [b0777] or ppx [b2502]

143. GTP transport via diffusion (extracellular to periplasm)
   GTP [extracellular space] ⇌ GTP [periplasm]
   Genes: folD [b0529] or leuC [b0072] or bioC [b0777] or ppx [b2502]

144. Hydrogen peroxide transport via diffusion (external)
   Hydrogen peroxide [extracellular space] ⇌ Hydrogen peroxide [periplasm]
   Genes: folD [b0529] or leuC [b0072] or bioC [b0777] or ppx [b2502]

145. H2O transport via diffusion (extracellular to periplasm)
   H2O [extracellular space] ⇌ H2O [periplasm]
   Genes: gltJ [b0654] or lpxD [b0179] or nudF [b3034] or ppx [b2502] or folD [b0529] or ribB [b3041] or bioC [b0777] or leuC [b0072]

146. H2s transport via diffusion (extracellular to periplasm)
   Hydrogen sulfide [extracellular space] ⇌ Hydrogen sulfide [periplasm]
   Genes: folD [b0529] or leuC [b0072] or bioC [b0777] or ppx [b2502]

147. Hydrogen transport via diffusion (extracellular to periplasm)
   Hydrogen [extracellular space] ⇌ Hydrogen [periplasm]
   Genes: folD [b0529] or leuC [b0072] or bioC [b0777] or ppx [b2502]

148. 3-hydroxycinnamic acid transport via diffusion (extracellular to periplasm)
   3-hydroxycinnamic acid [extracellular space] ⇌ 3-hydroxycinnamic acid [periplasm]
   Genes: folD [b0529] or leuC [b0072] or bioC [b0777] or ppx [b2502]

149. Mercury (Hg+2) transport via diffusion (extracellular to periplasm)
   Mercury charged 2 [extracellular space] ⇌ Mercury charged 2 [periplasm]
   Genes: folD [b0529] or leuC [b0072] or bioC [b0777] or ppx [b2502]

150. L-histidine transport via diffusion (extracellular to periplasm)
   L-Histidine [extracellular space] ⇌ L-Histidine [periplasm]
   Genes: folD [b0529] or leuC [b0072] or bioC [b0777] or ppx [b2502]

151. L-homoserine transport via diffusion (extracellular to periplasm)
   L-Homoserine [extracellular space] ⇌ L-Homoserine [periplasm]
   Genes: folD [b0529] or leuC [b0072] or bioC [b0777] or ppx [b2502]

152. 3-(3-hydroxyphenyl)propionate transport via diffusion (extracellular to periplasm)
   3-(3-hydroxy-phenyl)propionate [extracellular space] ⇌ 3-(3-hydroxy-phenyl)propionate [periplasm]
   Genes: leuC [b0072] or bioC [b0777] or ppx [b2502] or folD [b0529]

153. Hexanoate transport via diffusion (extracellular to periplasm)
   Hexanoate (n-C6:0) [extracellular space] ⇌ Hexanoate (n-C6:0) [periplasm]
   Genes: ppx [b2502] or folD [b0529] or leuC [b0072] or bioC [b0777]

154. Hypoxanthine transport via diffusion (extracellular to periplasm)
   Hypoxanthine [extracellular space] ⇌ Hypoxanthine [periplasm]
   Genes: folD [b0529] or leuC [b0072] or bioC [b0777] or ppx [b2502]

155. Proton transport via diffusion (extracellular to periplasm)
   H+ [extracellular space] ⇌ H+ [periplasm]
   Genes: leuC [b0072] or bioC [b0777] or ppx [b2502] or folD [b0529]

156. L-idonate transport via diffusion (extracellular to periplasm)
   L-Idonate [extracellular space] ⇌ L-Idonate [periplasm]
   Genes: folD [b0529] or leuC [b0072] or bioC [b0777] or ppx [b2502]

157. L-isoleucine transport via diffusion (extracellular to periplasm)
   L-Isoleucine [extracellular space] ⇌ L-Isoleucine [periplasm]
   Genes: folD [b0529] or leuC [b0072] or bioC [b0777] or ppx [b2502]

158. IMP transport via diffusion (extracellular to periplasm)
   IMP [extracellular space] ⇌ IMP [periplasm]
   Genes: folD [b0529] or leuC [b0072] or bioC [b0777] or ppx [b2502]

159. Indole transport via diffusion (extracellular to periplasm)
   Indole [extracellular space] ⇌ Indole [periplasm]
   Genes: folD [b0529] or leuC [b0072] or bioC [b0777] or ppx [b2502]

160. Inositol transport via diffusion (extracellular to periplasm)
   Myo-Inositol [extracellular space] ⇌ Myo-Inositol [periplasm]
   Genes: folD [b0529] or leuC [b0072] or bioC [b0777] or ppx [b2502]

161. Isethionate transport via diffusion (extracellular to periplasm)
   Isethionic acid [extracellular space] ⇌ Isethionic acid [periplasm]
   Genes: folD [b0529] or leuC [b0072] or bioC [b0777] or ppx [b2502]

162. Potassium transport via diffusion (extracellular to periplasm)
   Potassium [extracellular space] ⇌ Potassium [periplasm]
   Genes: folD [b0529] or leuC [b0072] or bioC [b0777] or ppx [b2502]

163. L-alanyl-D-glutamate transport via diffusion (extracellular to periplasm)
   L-alanine-D-glutamate [extracellular space] ⇌ L-alanine-D-glutamate [periplasm]
   Genes: ppx [b2502] or bioC [b0777] or folD [b0529] or leuC [b0072]

164. L-alanyl-L-glutamate transport via diffusion (extracellular to periplasm)
   L-alanine-L-glutamate [extracellular space] ⇌ L-alanine-L-glutamate [periplasm]
   Genes: ppx [b2502] or bioC [b0777] or folD [b0529] or leuC [b0072]

165. Lactose transport via diffusion (extracellular to periplasm)
   Lactose [extracellular space] ⇌ Lactose [periplasm]
   Genes: folD [b0529] or leuC [b0072] or bioC [b0777] or ppx [b2502]

166. L-leucine transport via diffusion (extracellular to periplasm)
   L-Leucine [extracellular space] ⇌ L-Leucine [periplasm]
   Genes: folD [b0529] or leuC [b0072] or bioC [b0777] or ppx [b2502]

167. Lipoate transport via diffusion (extracellular to periplasm)
   Lipoate [extracellular space] ⇌ Lipoate [periplasm]
   Genes: bioC [b0777] or ppx [b2502] or leuC [b0072] or folD [b0529]

168. L-lysine transport via diffusion (extracellular to periplasm)
   L-Lysine [extracellular space] ⇌ L-Lysine [periplasm]
   Genes: folD [b0529] or leuC [b0072] or bioC [b0777] or ppx [b2502]

169. L-Lyxose transport via diffusion (extracellular to periplasm)
   L-Lyxose [extracellular space] ⇌ L-Lyxose [periplasm]
   Genes: folD [b0529] or leuC [b0072] or bioC [b0777] or ppx [b2502]

170. L-lactate transport via diffusion (extracellular to periplasm)
   L-Lactate [extracellular space] ⇌ L-Lactate [periplasm]
   Genes: leuC [b0072] or bioC [b0777] or ppx [b2502] or folD [b0529]

171. D-Malate transport via diffusion (extracellular to periplasm)
   D-Malate [extracellular space] ⇌ D-Malate [periplasm]
   Genes: ppx [b2502] or bioC [b0777] or folD [b0529] or leuC [b0072]

172. Malate transport via diffusion (extracellular to periplasm)
   L-Malate [extracellular space] ⇌ L-Malate [periplasm]
   Genes: folD [b0529] or leuC [b0072] or bioC [b0777] or ppx [b2502]

173. Mannose 6-phosphate transport via diffusion (extracellular to periplasm)
   D-Mannose 6-phosphate [extracellular space] ⇌ D-Mannose 6-phosphate [periplasm]
   Genes: folD [b0529] or leuC [b0072] or bioC [b0777] or ppx [b2502]

174. 2-O-alpha-mannosyl-D-glycerate transport via diffusion (extracellular to periplasm)
   2(alpha-D-Mannosyl)-D-glycerate [extracellular space] ⇌ 2(alpha-D-Mannosyl)-D-glycerate [periplasm]
   Genes: folD [b0529] or leuC [b0072] or bioC [b0777] or ppx [b2502]

175. D-mannose transport via diffusion (extracellular to periplasm)
   D-Mannose [extracellular space] ⇌ D-Mannose [periplasm]
   Genes: folD [b0529] or leuC [b0072] or bioC [b0777] or ppx [b2502]

176. Melibiose transport via diffusion (extracellular to periplasm)
   Melibiose [extracellular space] ⇌ Melibiose [periplasm]
   Genes: folD [b0529] or leuC [b0072] or bioC [b0777] or ppx [b2502]

177. Methanol transport via diffusion (extracellular to periplasm)
   Methanol [extracellular space] ⇌ Methanol [periplasm]
   Genes: bioC [b0777] or leuC [b0072] or ppx [b2502] or folD [b0529]

178. D-methionine transport via diffusion (extracellular to periplasm)
   D-Methionine [extracellular space] ⇌ D-Methionine [periplasm]
   Genes: folD [b0529] or leuC [b0072] or bioC [b0777] or ppx [b2502]

179. L-methionine S-oxide diffusion (extracellular)
   L-Methionine Sulfoxide [extracellular space] ⇌ L-Methionine Sulfoxide [periplasm]
   Genes: folD [b0529] or leuC [b0072] or bioC [b0777] or ppx [b2502]

180. L-methionine R-oxide diffusion (extracellular)
   L-methionine-R-sulfoxide [extracellular space] ⇌ L-methionine-R-sulfoxide [periplasm]
   Genes: folD [b0529] or leuC [b0072] or bioC [b0777] or ppx [b2502]

181. L-methionine transport via diffusion (extracellular to periplasm)
   L-Methionine [extracellular space] ⇌ L-Methionine [periplasm]
   Genes: folD [b0529] or leuC [b0072] or bioC [b0777] or ppx [b2502]

182. Magnesium (Mg+2) transport via diffusion (extracellular to periplasm)
   Magnesium [extracellular space] ⇌ Magnesium [periplasm]
   Genes: folD [b0529] or leuC [b0072] or bioC [b0777] or ppx [b2502]

183. Minocycline transport via diffusion (extracellular to periplasm)
   Minocycline [extracellular space] ⇌ Minocycline [periplasm]
   Genes: bioC [b0777] or ppx [b2502] or leuC [b0072] or folD [b0529]

184. S-methyl-L-methionine transport via diffusion (extracellular to periplasm)
   S-Methyl-L-methionine [extracellular space] ⇌ S-Methyl-L-methionine [periplasm]
   Genes: folD [b0529] or leuC [b0072] or bioC [b0777] or ppx [b2502]

185. Mannitol transport via diffusion (extracellular to periplasm)
   D-Mannitol [extracellular space] ⇌ D-Mannitol [periplasm]
   Genes: folD [b0529] or leuC [b0072] or bioC [b0777] or ppx [b2502]

186. Manganese (Mn+2) transport via diffusion (extracellular to periplasm)
   Manganese [extracellular space] ⇌ Manganese [periplasm]
   Genes: folD [b0529] or leuC [b0072] or bioC [b0777] or ppx [b2502]

187. Molybdate transport via diffusion (extracellular to periplasm)
   Molybdate [extracellular space] ⇌ Molybdate [periplasm]
   Genes: folD [b0529] or leuC [b0072] or bioC [b0777] or ppx [b2502]

188. Methanesulfonate transport via diffusion (extracellular to periplasm)
   Methanesulfonate [extracellular space] ⇌ Methanesulfonate [periplasm]
   Genes: folD [b0529] or leuC [b0072] or bioC [b0777] or ppx [b2502]

189. Nitrious oxide transport via diffusion (extracellular to periplasm)
   Nitrous oxide [extracellular space] ⇌ Nitrous oxide [periplasm]
   Genes: folD [b0529] or leuC [b0072] or bioC [b0777] or ppx [b2502]

190. Nicotinic acid transport via diffusion (extracellular to periplasm)
   Nicotinate [extracellular space] ⇌ Nicotinate [periplasm]
   Genes: folD [b0529] or leuC [b0072] or bioC [b0777] or ppx [b2502]

191. Sodium transport via diffusion (extracellular to periplasm)
   Sodium [extracellular space] ⇌ Sodium [periplasm]
   Genes: folD [b0529] or leuC [b0072] or bioC [b0777] or ppx [b2502]

192. Ammonia transport via diffusion (extracellular to periplasm)
   Ammonium [extracellular space] ⇌ Ammonium [periplasm]
   Genes: folD [b0529] or leuC [b0072] or bioC [b0777] or ppx [b2502]

193. Nickel transport via diffusion (extracellular to periplasm)
   Nickel [extracellular space] ⇌ Nickel [periplasm]
   Genes: folD [b0529] or leuC [b0072] or bioC [b0777] or ppx [b2502]

194. NMN transport via diffusion (extracellular to periplasm)
   NMN [extracellular space] ⇌ NMN [periplasm]
   Genes: folD [b0529] or leuC [b0072] or bioC [b0777] or ppx [b2502]

195. Nitrite transport via diffusion (extracellular to periplasm)
   Nitrite [extracellular space] ⇌ Nitrite [periplasm]
   Genes: folD [b0529] or leuC [b0072] or bioC [b0777] or ppx [b2502]

196. Nitrate transport via diffusion (extracellular to periplasm)
   Nitrate [extracellular space] ⇌ Nitrate [periplasm]
   Genes: bioC [b0777] or folD [b0529] or leuC [b0072] or ppx [b2502]

197. Nitric oxide transport via diffusion (extracellular to periplasm)
   Nitric oxide [extracellular space] ⇌ Nitric oxide [periplasm]
   Genes: folD [b0529] or leuC [b0072] or bioC [b0777] or ppx [b2502]

198. Superoxide anion transport via diffusion (extracellular to periplasm)
   Superoxide anion [extracellular space] ⇌ Superoxide anion [periplasm]
   Genes: bioC [b0777] or ppx [b2502] or folD [b0529] or leuC [b0072]

199. Oxygen transport via diffusion (extracellular to periplasm)
   O2 [extracellular space] ⇌ O2 [periplasm]
   Genes: folD [b0529] or leuC [b0072] or bioC [b0777] or ppx [b2502]

200. Octanoate transport via diffusion (extracellular to periplasm)
   Octanoate (n-C8:0) [extracellular space] ⇌ Octanoate (n-C8:0) [periplasm]
   Genes: folD [b0529] or leuC [b0072] or bioC [b0777] or ppx [b2502]

201. Ornithine transport via diffusion (extracellular to periplasm)
   Ornithine [extracellular space] ⇌ Ornithine [periplasm]
   Genes: folD [b0529] or leuC [b0072] or bioC [b0777] or ppx [b2502]

202. Orotate transport via diffusion (extracellular to periplasm)
   Orotate [extracellular space] ⇌ Orotate [periplasm]
   Genes: ppx [b2502] or bioC [b0777] or leuC [b0072] or folD [b0529]

203. Phenethylacetaldehyde transport via diffusion (extracellular to periplasm)
   Phenylacetaldehyde [extracellular space] ⇌ Phenylacetaldehyde [periplasm]
   Genes: folD [b0529] or leuC [b0072] or bioC [b0777] or ppx [b2502]

204. Phenethylamine transport via diffusion (extracellular to periplasm)
   Phenethylamine [extracellular space] ⇌ Phenethylamine [periplasm]
   Genes: folD [b0529] or leuC [b0072] or bioC [b0777] or ppx [b2502]

205. L-phenylalanine transport via diffusion (extracellular to periplasm)
   L-Phenylalanine [extracellular space] ⇌ L-Phenylalanine [periplasm]
   Genes: folD [b0529] or leuC [b0072] or bioC [b0777] or ppx [b2502]

206. Phosphate transport via diffusion (extracellular to periplasm)
   Phosphate [extracellular space] ⇌ Phosphate [periplasm]
   Genes: folD [b0529] or leuC [b0072] or bioC [b0777] or ppx [b2502]

207. Pantothenate transport via diffusion (extracellular to periplasm)
   (R)-Pantothenate [extracellular space] ⇌ (R)-Pantothenate [periplasm]
   Genes: folD [b0529] or leuC [b0072] or bioC [b0777] or ppx [b2502]

208. Propanal transport via diffusion (extracellular to periplasm)
   Propanal [extracellular space] ⇌ Propanal [periplasm]
   Genes: folD [b0529] or leuC [b0072] or bioC [b0777] or ppx [b2502]

209. Propionate transport via diffusion
   Propionate (n-C3:0) [extracellular space] ⇌ Propionate (n-C3:0) [periplasm]
   Genes: bioC [b0777] or leuC [b0072] or ppx [b2502] or folD [b0529]

210. 3-phenylpropionate transport via diffusion (extracellular to periplasm)
   Phenylpropanoate [extracellular space] ⇌ Phenylpropanoate [periplasm]
   Genes: folD [b0529] or leuC [b0072] or bioC [b0777] or ppx [b2502]

211. Phosphonate transport via diffusion (extracellular to periplasm)
   Phosphonate [extracellular space] ⇌ Phosphonate [periplasm]
   Genes: folD [b0529] or leuC [b0072] or bioC [b0777] or ppx [b2502]

212. L-Prolinylglycine transport via diffusion (extracellular to periplasm)
   L-Prolinylglycine [extracellular space] ⇌ L-Prolinylglycine [periplasm]
   Genes: folD [b0529] or leuC [b0072] or bioC [b0777] or ppx [b2502]

213. L-proline transport via diffusion (extracellular to periplasm)
   L-Proline [extracellular space] ⇌ L-Proline [periplasm]
   Genes: bioC [b0777] or ppx [b2502] or folD [b0529] or leuC [b0072]

214. Psicoselysine transporter via diffusion (extracellular)
   Psicoselysine [extracellular space] ⇌ Psicoselysine [periplasm]
   Genes: ppx [b2502] or bioC [b0777] or folD [b0529] or leuC [b0072]

215. Phospho-L-serine transport via diffusion (extracellular to periplasm)
   O-Phospho-L-serine [extracellular space] ⇌ O-Phospho-L-serine [periplasm]
   Genes: folD [b0529] or leuC [b0072] or bioC [b0777] or ppx [b2502]

216. Putrescine transport via diffusion (extracellular to periplasm)
   Putrescine [extracellular space] ⇌ Putrescine [periplasm]
   Genes: folD [b0529] or leuC [b0072] or bioC [b0777] or ppx [b2502]

217. Pyridoxamine transport via diffusion (extracellular)
   Pyridoxamine [extracellular space] ⇌ Pyridoxamine [periplasm]
   Genes: ppx [b2502] or leuC [b0072] or bioC [b0777] or folD [b0529]

218. Pyridoxine transport via diffusion (extracellular)
   Pyridoxine [extracellular space] ⇌ Pyridoxine [periplasm]
   Genes: ppx [b2502] or leuC [b0072] or bioC [b0777] or folD [b0529]

219. Pyridoxal transport via diffusion (extracellular)
   Pyridoxal [extracellular space] ⇌ Pyridoxal [periplasm]
   Genes: ppx [b2502] or leuC [b0072] or bioC [b0777] or folD [b0529]

220. Pyruvate transport via diffusion (extracellular to periplasm)
   Pyruvate [extracellular space] ⇌ Pyruvate [periplasm]
   Genes: folD [b0529] or leuC [b0072] or bioC [b0777] or ppx [b2502]

221. Quinate transport via diffusion (extracellular to periplasm)
   Quinate [extracellular space] ⇌ Quinate [periplasm]
   Genes: ppx [b2502] or bioC [b0777] or folD [b0529] or leuC [b0072]

222. Ribose 5-phosphate transport via diffusion (extracellular to periplasm)
   Alpha-D-Ribose 5-phosphate [extracellular space] ⇌ Alpha-D-Ribose 5-phosphate [periplasm]
   Genes: folD [b0529] or leuC [b0072] or bioC [b0777] or ppx [b2502]

223. Ribose transport via diffusion (extracellular to periplasm)
   D-Ribose [extracellular space] ⇌ D-Ribose [periplasm]
   Genes: folD [b0529] or leuC [b0072] or bioC [b0777] or ppx [b2502]

224. L-rhamnose transport via diffusion (extracellular to periplasm)
   L-Rhamnose [extracellular space] ⇌ L-Rhamnose [periplasm]
   Genes: ppx [b2502] or folD [b0529] or leuC [b0072] or bioC [b0777]

225. D-sorbitol transport via diffusion (extracellular to periplasm)
   D-Sorbitol [extracellular space] ⇌ D-Sorbitol [periplasm]
   Genes: folD [b0529] or leuC [b0072] or bioC [b0777] or ppx [b2502]

226. Selenate transport via diffusion (extracellular to periplasm)
   Selenate [extracellular space] ⇌ Selenate [periplasm]
   Genes: bioC [b0777] or leuC [b0072] or ppx [b2502] or folD [b0529]

227. L-serine transport via diffusion (extracellular to periplasm)
   L-Serine [extracellular space] ⇌ L-Serine [periplasm]
   Genes: folD [b0529] or leuC [b0072] or bioC [b0777] or ppx [b2502]

228. Shikimate transport via diffusion (extracellular to periplasm)
   Shikimate [extracellular space] ⇌ Shikimate [periplasm]
   Genes: folD [b0529] or leuC [b0072] or bioC [b0777] or ppx [b2502]

229. Selenite transport via diffusion (extracellular to periplasm)
   Selenite [extracellular space] ⇌ Selenite [periplasm]
   Genes: bioC [b0777] or leuC [b0072] or ppx [b2502] or folD [b0529]

230. SO2 transport via diffusion (extracellular to periplasm)
   Sulfur dioxide [extracellular space] ⇌ Sulfur dioxide [periplasm]
   Genes: folD [b0529] or leuC [b0072] or bioC [b0777] or ppx [b2502]

231. Sulfite transport via diffusion (extracellular to periplasm)
   Sulfite [extracellular space] ⇌ Sulfite [periplasm]
   Genes: folD [b0529] or leuC [b0072] or bioC [b0777] or ppx [b2502]

232. Sulfate transport via diffusion (extracellular to periplasm)
   Sulfate [extracellular space] ⇌ Sulfate [periplasm]
   Genes: folD [b0529] or leuC [b0072] or bioC [b0777] or ppx [b2502]

233. Spermidine transport via diffusion (extracellular to periplasm)
   Spermidine [extracellular space] ⇌ Spermidine [periplasm]
   Genes: folD [b0529] or leuC [b0072] or bioC [b0777] or ppx [b2502]

234. Succinate transport via diffusion (extracellular to periplasm)
   Succinate [extracellular space] ⇌ Succinate [periplasm]
   Genes: folD [b0529] or leuC [b0072] or bioC [b0777] or ppx [b2502]

235. Sucrose transport transport via diffusion (extracellular to periplasm)
   Sucrose [extracellular space] ⇌ Sucrose [periplasm]
   Genes: folD [b0529] or leuC [b0072] or bioC [b0777] or ppx [b2502]

236. Sulfoaceate transport via diffusion (extracellular to periplasm)
   Sulfoacetate [extracellular space] ⇌ Sulfoacetate [periplasm]
   Genes: bioC [b0777] or ppx [b2502] or folD [b0529] or leuC [b0072]

237. D-tartrate transport via diffusion (extracellular to periplasm)
   D-tartrate [extracellular space] ⇌ D-tartrate [periplasm]
   Genes: bioC [b0777] or ppx [b2502] or folD [b0529] or leuC [b0072]

238. Tartrate transport via diffusion (extracellular to periplasm)
   L-tartrate [extracellular space] ⇌ L-tartrate [periplasm]
   Genes: folD [b0529] or leuC [b0072] or bioC [b0777] or ppx [b2502]

239. Taurine transport via diffusion (extracellular to periplasm)
   Taurine [extracellular space] ⇌ Taurine [periplasm]
   Genes: folD [b0529] or leuC [b0072] or bioC [b0777] or ppx [b2502]

240. Thiocyanate transport via diffusion (extracellular to periplasm)
   Thiocyanate [extracellular space] ⇌ Thiocyanate [periplasm]
   Genes: folD [b0529] or leuC [b0072] or bioC [b0777] or ppx [b2502]

241. Thymidine transport via diffusion (extracellular to periplasm)
   Thymidine [extracellular space] ⇌ Thymidine [periplasm]
   Genes: folD [b0529] or leuC [b0072] or bioC [b0777] or ppx [b2502]

242. Thiamine transport via diffusion (extracellular to periplasm)
   Thiamin [extracellular space] ⇌ Thiamin [periplasm]
   Genes: folD [b0529] or leuC [b0072] or bioC [b0777] or ppx [b2502]

243. Phospho-L-threonine transport via diffusion (extracellular to periplasm)
   L-Threonine O-3-phosphate [extracellular space] ⇌ L-Threonine O-3-phosphate [periplasm]
   Genes: folD [b0529] or leuC [b0072] or bioC [b0777] or ppx [b2502]

244. L-threonine transport via diffusion (extracellular to periplasm)
   L-Threonine [extracellular space] ⇌ L-Threonine [periplasm]
   Genes: folD [b0529] or leuC [b0072] or bioC [b0777] or ppx [b2502]

245. Thymine transport via diffusion (extracellular to periplasm)
   Thymine [extracellular space] ⇌ Thymine [periplasm]
   Genes: leuC [b0072] or bioC [b0777] or ppx [b2502] or folD [b0529]

246. Trimethylamine N-oxide transport via diffusion (extracellular to periplasm)
   Trimethylamine N-oxide [extracellular space] ⇌ Trimethylamine N-oxide [periplasm]
   Genes: folD [b0529] or leuC [b0072] or bioC [b0777] or ppx [b2502]

247. Trimethylamine transport via diffusion (extracellular to periplasm)
   Trimethylamine [extracellular space] ⇌ Trimethylamine [periplasm]
   Genes: folD [b0529] or leuC [b0072] or bioC [b0777] or ppx [b2502]

248. Trehalose transport via diffusion (extracellular to periplasm)
   Trehalose [extracellular space] ⇌ Trehalose [periplasm]
   Genes: folD [b0529] or leuC [b0072] or bioC [b0777] or ppx [b2502]

249. L-tryptophan transport via diffusion (extracellular to periplasm)
   L-Tryptophan [extracellular space] ⇌ L-Tryptophan [periplasm]
   Genes: folD [b0529] or leuC [b0072] or bioC [b0777] or ppx [b2502]

250. Thiosulfate transport via diffusion (extracellular to periplasm)
   Thiosulfate [extracellular space] ⇌ Thiosulfate [periplasm]
   Genes: folD [b0529] or leuC [b0072] or bioC [b0777] or ppx [b2502]

251. Tetracycline transport via diffusion (extracellular to periplasm)
   Tetracycline [extracellular space] ⇌ Tetracycline [periplasm]
   Genes: bioC [b0777] or ppx [b2502] or leuC [b0072] or folD [b0529]

252. Tungstate transport via diffusion (extracellular to periplasm)
   Tungstate [extracellular space] ⇌ Tungstate [periplasm]
   Genes: ppx [b2502] or bioC [b0777] or folD [b0529] or leuC [b0072]

253. Tyramine transport via diffusion (extracellular to periplasm)
   Tyramine [extracellular space] ⇌ Tyramine [periplasm]
   Genes: folD [b0529] or leuC [b0072] or bioC [b0777] or ppx [b2502]

254. Phopho-L-tyrosine transport via diffusion (extracellular to periplasm)
   Phosphotyrosine [extracellular space] ⇌ Phosphotyrosine [periplasm]
   Genes: ppx [b2502] or folD [b0529] or leuC [b0072] or bioC [b0777]

255. L-tyrosine transport via diffusion (extracellular to periplasm)
   L-Tyrosine [extracellular space] ⇌ L-Tyrosine [periplasm]
   Genes: folD [b0529] or leuC [b0072] or bioC [b0777] or ppx [b2502]

256. UDP-N-acetyl-D-glucosamine transport via diffusion (extracellular to periplasm)
   UDP-N-acetyl-D-glucosamine [extracellular space] ⇌ UDP-N-acetyl-D-glucosamine [periplasm]
   Genes: folD [b0529] or leuC [b0072] or bioC [b0777] or ppx [b2502]

257. UDP-N-acetyl-D-galactosamine transport via diffusion (extracellular to periplasm)
   UDP-N-acetyl-D-galactosamine [extracellular space] ⇌ UDP-N-acetyl-D-galactosamine [periplasm]
   Genes: folD [b0529] or leuC [b0072] or bioC [b0777] or ppx [b2502]

258. UDPgalactose transport via diffusion (extracellular to periplasm)
   UDPgalactose [extracellular space] ⇌ UDPgalactose [periplasm]
   Genes: folD [b0529] or leuC [b0072] or bioC [b0777] or ppx [b2502]

259. UDP-D-glucuronate transport via diffusion (extracellular to periplasm)
   UDP-D-glucuronate [extracellular space] ⇌ UDP-D-glucuronate [periplasm]
   Genes: folD [b0529] or leuC [b0072] or bioC [b0777] or ppx [b2502]

260. UDPglucose transport via diffusion (extracellular to periplasm)
   UDPglucose [extracellular space] ⇌ UDPglucose [periplasm]
   Genes: folD [b0529] or leuC [b0072] or bioC [b0777] or ppx [b2502]

261. UMP transport via diffusion (extracellular to periplasm)
   UMP [extracellular space] ⇌ UMP [periplasm]
   Genes: leuC [b0072] or bioC [b0777] or ppx [b2502] or folD [b0529]

262. Uracil transport via diffusion (extracellular to periplasm)
   Uracil [extracellular space] ⇌ Uracil [periplasm]
   Genes: folD [b0529] or leuC [b0072] or bioC [b0777] or ppx [b2502]

263. Urea transport via diffusion (extracellular to periplasm)
   Urea [extracellular space] ⇌ Urea [periplasm]
   Genes: folD [b0529] or leuC [b0072] or bioC [b0777] or ppx [b2502]

264. L-valine transport via diffusion (extracellular to periplasm)
   L-Valine [extracellular space] ⇌ L-Valine [periplasm]
   Genes: folD [b0529] or leuC [b0072] or bioC [b0777] or ppx [b2502]

265. Xanthine transport via diffusion (extracellular to periplasm)
   Xanthine [extracellular space] ⇌ Xanthine [periplasm]
   Genes: folD [b0529] or leuC [b0072] or bioC [b0777] or ppx [b2502]

266. XMP transport via diffusion (extracellular to periplasm)
   Xanthosine 5'-phosphate [extracellular space] ⇌ Xanthosine 5'-phosphate [periplasm]
   Genes: folD [b0529] or leuC [b0072] or bioC [b0777] or ppx [b2502]

267. Xanthosine transport via diffusion (extracellular to periplasm)
   Xanthosine [extracellular space] ⇌ Xanthosine [periplasm]
   Genes: folD [b0529] or leuC [b0072] or bioC [b0777] or ppx [b2502]

268. L-xylulose transport via diffusion (extracellular to periplasm)
   L-Xylulose [extracellular space] ⇌ L-Xylulose [periplasm]
   Genes: folD [b0529] or leuC [b0072] or bioC [b0777] or ppx [b2502]

269. D-xylose transport via diffusion (extracellular to periplasm)
   D-Xylose [extracellular space] ⇌ D-Xylose [periplasm]
   Genes: folD [b0529] or leuC [b0072] or bioC [b0777] or ppx [b2502]

270. Zinc (Zn+2) transport via diffusion (extracellular to periplasm)
   Zinc [extracellular space] ⇌ Zinc [periplasm]
   Genes: folD [b0529] or leuC [b0072] or bioC [b0777] or ppx [b2502]